A KEGG organism pathway
Organism: Pantoea sp. MT58 (Prokaryotes > Bacteria > Enterobacteria > Pantoea)
Projected from a reference pathway through KEGG orthologs, so not all of it need apply to this organism.
Only part of this genome's gene assignments is listed here.

[Reaction sequence 1]
1. L-Glutamate => gamma-L-Glutamyl-L-cysteine. ATP + L-Glutamate + L-Cysteine <=> ADP + Orthophosphate + gamma-L-Glutamyl-L-cysteine (R00894, EC 6.3.2.2). Catalysed by glutamate---cysteine ligase: gshA (IAI47_04350).
2. gamma-L-Glutamyl-L-cysteine => Glutathione. ATP + gamma-L-Glutamyl-L-cysteine + Glycine <=> ADP + Orthophosphate + Glutathione (R00497, EC 6.3.2.3). Catalysed by glutathione synthase: gshB (IAI47_03615).

[Further reactions]
5-Oxoproline => L-Glutamate. ATP + 5-Oxoproline + 2 H2O <=> ADP + Orthophosphate + L-Glutamate (R00251, EC 3.5.2.9). Catalysed by 5-oxoprolinase (ATP-hydrolysing) subunit A: pxpA (IAI47_13795); 5-oxoprolinase (ATP-hydrolysing) subunit B: pxpB (IAI47_13805).
NADPH + Glutathione disulfide => NADP+ + Glutathione. 2 Glutathione + NADP+ <=> Glutathione disulfide + NADPH + H+ (R00115, EC 1.8.1.7). Catalysed by glutathione reductase (NADPH): gorA (IAI47_01325).
Glutathione => Glutathione disulfide. Hydrogen peroxide + 2 Glutathione <=> Glutathione disulfide + 2 H2O (R00274, EC 1.11.1.9). Catalysed by glutathione peroxidase: IAI47_10940.
Cys-Gly => Glycine + L-Cysteine. Cys-Gly + H2O <=> L-Cysteine + Glycine (R00899, EC 3.4.11.1, 3.4.11.2, 3.4.11.23, 3.4.13.-). Catalysed by leucyl aminopeptidase: pepA (IAI47_16795); aminopeptidase N: pepN (IAI47_12745); dipeptidase D: pepD (IAI47_15145); PepB aminopeptidase: pepB (IAI47_05010).
R-S-Cysteinylglycine => S-Substituted L-cysteine + Glycine. R-S-Cysteinylglycine + H2O <=> S-Substituted L-cysteine + Glycine (R04951, EC 3.4.11.1, 3.4.11.2, 3.4.11.23, 3.4.13.-). Catalysed by leucyl aminopeptidase: pepA; aminopeptidase N: pepN; dipeptidase D: pepD; PepB aminopeptidase: pepB.
NADP+ => NADPH. Isocitrate + NADP+ <=> 2-Oxoglutarate + CO2 + NADPH + H+ (R00267, EC 1.1.1.42). Catalysed by isocitrate dehydrogenase: icd (IAI47_11900).
NADP+ => NADPH. 6-Phospho-D-gluconate + NADP+ <=> D-Ribulose 5-phosphate + CO2 + NADPH + H+ (R01528, EC 1.1.1.44). Catalysed by 6-phosphogluconate dehydrogenase: gndA (IAI47_07035).
NADP+ => NADPH. beta-D-Glucose 6-phosphate + NADP+ <=> D-Glucono-1,5-lactone 6-phosphate + NADPH + H+ (R02736, EC 1.1.1.363, 1.1.1.49). Catalysed by glucose-6-phosphate 1-dehydrogenase: zwf (IAI47_08495).
Putrescine => Spermidine. S-Adenosylmethioninamine + Putrescine <=> 5'-Methylthioadenosine + Spermidine (R01920, EC 2.5.1.16). Catalysed by spermidine synthase: speE (IAI47_15710).
Cadaverine => Aminopropylcadaverine. S-Adenosylmethioninamine + Cadaverine <=> 5'-Methylthioadenosine + Aminopropylcadaverine (R08359, EC 2.5.1.16). Catalysed by spermidine synthase: speE.

Name of this pathway: Glutathione metabolism - Pantoea sp. MT58
KEGG pathway pamt00480
Class: Metabolism > Metabolism of other amino acids

[Modules complete in this genome]
Glutathione biosynthesis, glutamate => glutathione (M00118)
